AGORA2 Streptococcus agalactiae GB00901: CoA synthesis
Organism: Streptococcus agalactiae GB00901
10 reactions and 11 genes.

- 2-Dehydropantoate ⇌ 3-methyl-2-oxobutanoate + formaldehyde in the cytosol. 2 dehydropantoate formaldehyde lyase 3 methyl 2 oxobutanoate forming, encoded by SAG0353_RS118665.
- apoprotein + Coenzyme A → acyl carrier protein + proton + adenosine 3,5-bismonophosphate(4-) in the cytosol. acyl-carrier protein synthase (EC 2.7.8.7), encoded by SAG0353_RS121360 or (WP_000448261.1 or SAG0353_RS121435).
- 2-Dehydropantoate + proton + Nicotinamide adenine dinucleotide phosphate - reduced → Nicotinamide adenine dinucleotide phosphate + (R)-Pantoate in the cytosol. 2-dehydropantoate 2-reductase (EC 1.1.1.169), encoded by 1154944.3.1427.peg.
- ATP + (R)-Pantothenate → D-4-Phosphopantothenate + ADP + proton in the cytosol. Pantothenate Kinase (EC 2.7.1.33), encoded by 1154944.3.1082_7.peg.
- D-4-Phosphopantothenate + ATP + L-cysteine → N-((R)-4-Phosphopantothenoyl)-L-cysteine + AMP + proton + Diphosphate in the cytosol. Phosphopantothenate-Cysteine Ligase (EC 6.3.2.-, 6.3.2.5), encoded by SAG0353_RS121615.
- N-((R)-4-Phosphopantothenoyl)-L-cysteine + proton → Carbon dioxide + Pantetheine 4-phosphate in the cytosol. Phosphopantothenoylcysteine Decarboxylase (EC 4.1.1.36), encoded by 1154944.3.107.peg.
- ATP + proton + Pantetheine 4-phosphate → Dephospho-CoA + Diphosphate in the cytosol. Phosphopantetheine Adenylyltransferase (Ec 2.7.7.3), encoded by 1154944.3.1892_15.peg.
- ATP + Dephospho-CoA → ADP + Coenzyme A + proton in the cytosol. Dephospho Coenzyme A Kinase (EC 2.7.1.24), encoded by 1154944.3.1289_12.peg.
- ATP + pantetheine ⇌ ADP + proton + Pantetheine 4-phosphate in the cytosol. ATP:Pantothenate 4-Phosphotransferase (EC 2.7.1.33), encoded by 1154944.3.1082_7.peg.
- D-4-Phosphopantothenate + CTP + L-cysteine → N-((R)-4-Phosphopantothenoyl)-L-cysteine + CMP + proton + Diphosphate in the cytosol. (R)-4-Phosphopantothenate:L-Cysteine Ligase Ec:6.3.2.5, encoded by 1154944.3.108.peg.

Genes: SAG0353_RS118665, SAG0353_RS121360, WP_000448261.1, SAG0353_RS121435, 1154944.3.1289_12.peg, 1154944.3.1427.peg, 1154944.3.1082_7.peg, 1154944.3.107.peg, SAG0353_RS121615, 1154944.3.1892_15.peg, 1154944.3.108.peg